model_w_kdg_ex (C-CoMP-STC/GEM-mit1002): Pyrimidine metabolism
Organism: an organism or community that the file does not name
69 reactions and 38 genes.
The model file names no subsystems; reactions are grouped by the subsystem or pathway that their identifiers have in BiGG, VMH, KEGG or MetaCyc, so a group may be only a fragment of its pathway.

- ATP + CMP + H+ → ADP + CDP in the cytosol. ATP:CMP phosphotransferase (EC 2.7.4.14, 2.7.4.25), encoded by G_WP_014976668.1.
- H2O + CDP → Phosphate + CMP + 2 H+ in the cytosol. CDP phosphohydrolase (EC 3.6.1.5, 3.6.1.6), encoded by G_WP_049588315.1.
- CDP + trdrd → H2O + dCDP + trdox in the cytosol. 2'-Deoxycytidine diphosphate:oxidized-thioredoxin 2'-oxidoreductase (EC 1.17.4.1), encoded by nrdA and nrdB.
- ATP + dCDP ⇌ ADP + dCTP in the cytosol. ATP:dCDP phosphotransferase (EC 2.7.4.6), encoded by G_WP_049588021.1.
- dCTP + Cytidine ⇌ CMP + H+ + dCDP in the cytosol. dCTP:cytidine 5'-phosphotransferase (EC 2.7.1.48), encoded by G_WP_014950808.1.
- Uridine + dCTP ⇌ H+ + UMP + dCDP in the cytosol. dCTP:uridine 5'-phosphotransferase (EC 2.7.1.48), encoded by G_WP_014950808.1.
- dATP + Uridine ⇌ H+ + UMP + dADP in the cytosol. dATP:uridine 5'-phosphotransferase (EC 2.7.1.48), encoded by G_WP_014950808.1.
- H2O + UMP → Phosphate + Uridine in the cytosol. Uridine 5'-monophosphate phosphohydrolase (EC 3.1.3.5), encoded by ppx and G_WP_049588338.1.
- Uridine + TTP → H+ + UMP + dTDP in the cytosol. dTTP:uridine 5'-phosphotransferase (EC 2.7.1.48), encoded by G_WP_014950808.1.
- dGTP + Uridine ⇌ H+ + UMP + dGDP in the cytosol. dGTP:uridine 5'-phosphotransferase (EC 2.7.1.48), encoded by G_WP_014950808.1.
- ATP + H+ + UMP ⇌ ADP + UDP in the cytosol. ATP:UMP phosphotransferase (EC 2.7.4.4, 2.7.4.22, 2.7.4.14), encoded by pyrH.
- Uridine + dUTP ⇌ H+ + UMP + dUDP in the cytosol. dUTP:uridine 5'-phosphotransferase (EC 2.7.1.48), encoded by G_WP_014950808.1.
- ITP + Uridine ⇌ H+ + IDP + UMP in the cytosol. ITP:uridine 5'-phosphotransferase (EC 2.7.1.48), encoded by G_WP_014950808.1.
- ITP + Cytidine ⇌ CMP + H+ + IDP in the cytosol. ITP:cytidine 5'-phosphotransferase (EC 2.7.1.48), encoded by G_WP_014950808.1.
- dUTP + Cytidine ⇌ CMP + H+ + dUDP in the cytosol. dUTP:cytidine 5'-phosphotransferase (EC 2.7.1.48), encoded by G_WP_014950808.1.
- ATP + dUDP ⇌ ADP + dUTP in the cytosol. ATP:dUDP phosphotransferase (EC 2.7.4.6), encoded by G_WP_049588021.1.
- H2O + dUTP → PPi + 2 H+ + dUMP in the cytosol. dUTP nucleotidohydrolase (EC 3.6.1.19, 3.6.1.23), no gene assigned.
- ATP + H+ + dUMP → ADP + dUDP in the cytosol. ATP:dUMP phosphotransferase (EC 2.7.4.4, 2.7.4.9), encoded by G_WP_049588748.1.
- H2O + dUMP → Phosphate + Deoxyuridine in the cytosol. 2'-Deoxyuridine 5'-monophosphate phosphohydrolase (EC 3.1.3.5), encoded by ppx and G_WP_049588338.1.
- ATP + Deoxyuridine → ADP + H+ + dUMP in the cytosol. ATP:deoxyuridine 5'-phosphotransferase (EC 2.7.1.21), encoded by G_WP_014950261.1.
- 5-10-Methylenetetrahydrofolate + dUMP → dTMP + Dihydrofolate in the cytosol. 5,10-Methylenetetrahydrofolate:dUMP C-methyltransferase (EC 2.1.1.45), encoded by thyA.
- H2O + dTMP → Phosphate + Thymidine in the cytosol. Thymidylate 5'-phosphohydrolase (EC 3.1.3.35, 3.1.3.5), encoded by ppx and G_WP_049588338.1.
- ATP + Thymidine → ADP + H+ + dTMP in the cytosol. ATP:thymidine 5'-phosphotransferase (EC 2.7.1.21), encoded by G_WP_014950261.1.
- ATP + H+ + dTMP ⇌ ADP + dTDP in the cytosol. ATP:dTMP phosphotransferase (EC 2.7.4.13, 2.7.4.9, 2.7.4.12), encoded by G_WP_049588748.1.
- ATP + dTDP ⇌ ADP + TTP in the cytosol. ATP:dTDP phosphotransferase (EC 2.7.4.6), encoded by G_WP_049588021.1.
- TTP + Cytidine → CMP + H+ + dTDP in the cytosol. dTTP:cytidine 5'-phosphotransferase (EC 2.7.1.48), encoded by G_WP_014950808.1.
- dGTP + Cytidine ⇌ CMP + H+ + dGDP in the cytosol. dGTP:cytidine 5'-phosphotransferase (EC 2.7.1.48), encoded by G_WP_014950808.1.
- UTP + Uridine → UDP + H+ + UMP in the cytosol. UTP:uridine 5'-phosphotransferase (EC 2.7.1.48), encoded by G_WP_014950808.1.
- GTP + Uridine → GDP + H+ + UMP in the cytosol. GTP:uridine 5'-phosphotransferase (EC 2.7.1.48), encoded by G_WP_014950808.1.
- ATP + Uridine → ADP + H+ + UMP in the cytosol. ATP:uridine 5'-phosphotransferase (EC 2.7.1.48), encoded by G_WP_014950808.1.
- H2O + Uridine ⇌ Uracil + D-Ribose in the cytosol. Uridine ribohydrolase (EC 3.2.2.3, 3.2.2.8), encoded by rihB.
- Uracil + PRPP → PPi + H+ + UMP in the cytosol. UMP:diphosphate phospho-alpha-D-ribosyltransferase (EC 2.4.2.9), encoded by G_WP_014950265.1.
- O2 + Uracil + FMNH2 → FMN + (2Z)-3-(carbamoylamino)prop-2-eneperoxoic acid + H+ in the cytosol. uracil,FMNH2:oxygen oxidoreductase (uracil hydroxylating, ring-opening) (EC 1.14.99.46), encoded by rutA or rutF.
- H2O + (2Z)-3-(carbamoylamino)prop-2-eneperoxoic acid ⇌ H+ + Carbamate + (2Z)-3-aminoprop-2-eneperoxoic acid in the cytosol. (Z)-3-ureidoacrylate-peracid amidohydrolase (EC 3.5.1.-, 3.5.1.110), encoded by rutB.
- NAD + Hydrouracil ⇌ NADH + H+ + Uracil in the cytosol. 5,6-Dihydrouracil:NAD+ oxidoreductase (EC 1.3.1.1), encoded by preT.
- Phosphate + Uridine ⇌ Uracil + Ribose 1-phosphate in the cytosol. Uridine:phosphate alpha-D-ribosyltransferase (EC 2.4.2.2, 2.4.2.3), encoded by ppnP.
- dATP + Cytidine ⇌ CMP + H+ + dADP in the cytosol. dATP:cytidine 5'-phosphotransferase (EC 2.7.1.48), encoded by G_WP_014950808.1.
- H2O + H+ + dCTP → NH3 + dUTP in the cytosol. dCTP aminohydrolase (EC 3.5.4.13), encoded by G_WP_014976864.1.
- NADP + trdrd ⇌ NADPH + H+ + trdox in the cytosol. NADPH:oxidized-thioredoxin oxidoreductase (EC 1.8.1.9, 1.6.4.5), encoded by G_WP_039227619.1 and trxB.
- ATP + CDP ⇌ ADP + CTP in the cytosol. ATP:CDP phosphotransferase (EC 2.7.4.6), encoded by G_WP_049588021.1.
- H2O + CTP + H+ → NH3 + UTP in the cytosol. CTP aminohydrolase (EC 3.5.4.13), encoded by G_WP_014976864.1.
- H2O + UTP → PPi + 2 H+ + UMP in the cytosol. Uridine triphosphate pyrophosphohydrolase (EC 3.6.1.19, 3.6.1.8), encoded by mazG.
- H2O + ATP + L-Glutamine + UTP → ADP + Phosphate + L-Glutamate + CTP + 2 H+ in the cytosol. UTP:L-glutamine amido-ligase (ADP-forming) (EC 6.3.4.2), encoded by cp26.
- H2O + CTP → PPi + CMP + 2 H+ in the cytosol. CTP diphosphohydrolase (diphosphate-forming) (EC 3.6.1.-, 3.6.1.65, 3.6.1.8), encoded by mazG.
- ATP + NH3 + UTP → ADP + Phosphate + CTP + 2 H+ in the cytosol. UTP:ammonia ligase(ADP-forming) (EC 6.3.4.2), encoded by cp26.
- UTP + Cytidine → UDP + CMP + H+ in the cytosol. UTP:cytidine 5'-phosphotransferase (EC 2.7.1.48), encoded by G_WP_014950808.1.
- ATP + UDP ⇌ ADP + UTP in the cytosol. ATP:UDP phosphotransferase (EC 2.7.4.6), encoded by G_WP_049588021.1.
- ATP + 2'-Deoxy-5-hydroxymethylcytidine-5'-diphosphate → ADP + 2'-Deoxy-5-hydroxymethylcytidine-5'-triphosphate in the cytosol. ATP:2'-deoxy-5-hydroxymethylcytidine-5'-diphosphate phosphotransferase (EC 2.7.4.6), encoded by G_WP_049588021.1.
- ATP + H+ + dCMP → ADP + dCDP in the cytosol. ATP:dCMP phosphotransferase (EC 2.7.4.14, 2.7.4.25), encoded by G_WP_014976668.1.
- H2O + dCMP → Phosphate + Deoxycytidine in the cytosol. 2'-Deoxycytidine 5'-monophosphate phosphohydrolase (EC 3.1.3.5, 3.1.3.-), encoded by ppx and G_WP_049588338.1.
- H2O + H+ + Deoxycytidine → NH3 + Deoxyuridine in the cytosol. Deoxycytidine aminohydrolase (EC 3.5.4.14, 3.5.4.5), encoded by cdd.
- PRPP + Orotate → PPi + H+ + Orotidylic acid in the cytosol. Orotidine-5'-phosphate:diphosphate phospho-alpha-D-ribosyl-transferase (EC 2.4.2.10), encoded by pyrE.
- H+ + Orotidylic acid → CO2 + UMP in the cytosol. orotidine-5'-phosphate carboxy-lyase (UMP-forming) (EC 4.1.1.23), encoded by pyrF.
- H2O + S-Dihydroorotate ⇌ H+ + N-Carbamoyl-L-aspartate in the cytosol. (S)-Dihydroorotate amidohydrolase (EC 3.5.2.3), encoded by pyrC.
- H2O + CMP → Phosphate + Cytidine in the cytosol. Cytidine-5'-monophosphate phosphohydrolase (EC 3.1.3.91, 3.1.3.5), encoded by ppx and G_WP_049588338.1.
- GTP + Cytidine → GDP + CMP + H+ in the cytosol. GTP:cytidine 5'-phosphotransferase (EC 2.7.1.-, 2.7.1.48), encoded by G_WP_014950808.1.
- ATP + Cytidine → ADP + CMP + H+ in the cytosol. ATP:cytidine 5'-phosphotransferase (EC 2.7.1.-, 2.7.1.213, 2.7.1.48), encoded by G_WP_014950808.1.
- H2O + H+ + Cytidine → NH3 + Uridine in the cytosol. Cytidine aminohydrolase (EC 3.5.4.5), encoded by cdd.
- H2O + UppppU → UTP + H+ + UMP in the cytosol. P1,P4-bis(5'-uridyl)-tetraphosphate uridylohydrolase (EC 3.6.1.17), encoded by G_WP_014948274.1.
- H2O + UDP → Phosphate + 2 H+ + UMP in the cytosol. UDP phosphohydrolase (EC 3.6.1.5, 3.6.1.6), encoded by G_WP_049588315.1.
- H2O + 2 ATP + L-Glutamine + H2CO3 → 2 ADP + Phosphate + L-Glutamate + 2 H+ + Carbamoylphosphate in the cytosol. hydrogen-carbonate:L-glutamine amido-ligase (ADP-forming, carbamate-phosphorylating) (EC 6.3.5.5), encoded by carB and carA.
- L-Aspartate + Carbamoylphosphate → Phosphate + H+ + N-Carbamoyl-L-aspartate in the cytosol. Carbamoyl-phosphate:L-aspartate carbamoyltransferase (EC 2.1.3.2), encoded by ucard.
- H2O + CMP ⇌ ribose-5-phosphate + Cytosine in the cytosol. Cytidine-5'-monophosphate phosphoribohydrolase (EC 3.2.2.10), encoded by G_WP_049585972.1.
- H2O + H+ + Cytosine → NH3 + Uracil in the cytosol. Cytosine aminohydrolase (EC 3.5.4.1), encoded by fcy1.
- UDP + trdrd → H2O + dUDP + trdox in the cytosol. 2'-Deoxyuridine 5'-diphosphate:oxidized-thioredoxin 2'-oxidoreductase (EC 1.17.4.1), encoded by nrdA and nrdB.
- H2O + (2Z)-3-(carbamoylamino)prop-2-enoate → H+ + Carbamate + (2Z)-3-aminoprop-2-enoate in the cytosol. Ureidoacrylate amidohydrolase (EC 3.5.1.110), encoded by rutB.
- H2O + H+ + (2Z)-3-aminoprop-2-enoate ⇌ NH3 + 3-Oxopropanoate in the cytosol. R09983 (EC 3.5.1.-), encoded by rutD or rutD.
- NADP + Hydracrylic acid ⇌ NADPH + H+ + 3-Oxopropanoate in the cytosol. 3-hydroxypropionate:NADP+ oxidoreductase (EC 1.1.1.-, 1.1.1.298), encoded by rutE.
- H2O + 2 H+ + 3-Ureidopropanoate → CO2 + NH3 + beta-Alanine in the cytosol. N-Carbamoyl-beta-alanine amidohydrolase (EC 3.5.1.6), encoded by pydC or pydC2.

Genes: G_WP_014976668.1, G_WP_049588021.1, G_WP_014950808.1, ppx, G_WP_049588338.1, pyrF, pyrE, pyrC, mazG, G_WP_014950261.1, G_WP_049588315.1, G_WP_014950265.1, cp26, ucard, G_WP_014948274.1, G_WP_014976864.1, carB, carA, G_WP_049588748.1, cdd, G_WP_049585972.1, nrdA, nrdB, pyrH, G_WP_039227619.1, trxB, thyA, rutB, rutA, rutF, rutD, rutE, pydC, pydC2, fcy1, preT, rihB, ppnP